Purine metabolism in an organism or community that the file does not name
Subsystem of acAMD-2 (celawson87/reverseEcology), a genome-scale metabolic model of an organism or community that the file does not name. It holds 22 reactions and 19 genes.
The model file names no subsystems; reactions are grouped by the subsystem or pathway that their identifiers have in BiGG, VMH, KEGG or MetaCyc, so a group may be only a fragment of its pathway.

- H2O + IMP <=> FAICAR in the cytosol. IMP 1,2-hydrolase (decyclizing) (EC 2.1.2.3, 3.5.4.10), encoded by acAMD-2_CDS_659 and acAMD-2_CDS_659.
- 10-Formyltetrahydrofolate + AICAR <=> Tetrahydrofolate + FAICAR in the cytosol. 10-Formyltetrahydrofolate:5'-phosphoribosyl-5-amino-4- (EC 2.1.2.3), encoded by acAMD-2_CDS_659 and acAMD-2_CDS_659.
- 10-Formyltetrahydrofolate + GAR <=> H+ + Tetrahydrofolate + N-Formyl-GAR in the cytosol. 10-Formyltetrahydrofolate:5'-phosphoribosylglycinamide (EC 2.1.2.2), encoded by acAMD-2_CDS_660.
- H2O + ATP + L-Glutamine + N-Formyl-GAR => ADP + Phosphate + L-Glutamate + H+ + 5'-Phosphoribosylformylglycinamidine in the cytosol. 5'-Phosphoribosylformylglycinamide:L-glutamine amido-ligase (EC 6.3.5.3), encoded by acAMD-2_CDS_615 and acAMD-2_CDS_613 and acAMD-2_CDS_614.
- ATP + 5'-Phosphoribosylformylglycinamidine <=> ADP + Phosphate + H+ + AIR in the cytosol. 2-(Formamido)-N1-(5-phosphoribosyl)acetamidine cyclo-ligase (EC 6.3.3.1), encoded by acAMD-2_CDS_607.
- ATP + dAMP <=> ADP + dADP in the cytosol. ATP:AMP phosphotransferase (EC 2.7.4.11, 2.7.4.3), encoded by acAMD-2_CDS_703.
- ATP + dADP <=> ADP + dATP in the cytosol. ATP:nucleoside-diphosphate phosphatransferase (EC 2.7.4.6), encoded by acAMD-2_CDS_502.
- ATP + Adenosine <=> ADP + AMP in the cytosol. ATP:adenosine 5'-phosphotransferase (EC 2.7.1.20, 2.7.1.74), encoded by acAMD-2_CDS_110.
- ATP + L-Aspartate + 5'-Phosphoribosyl-4-carboxy-5-aminoimidazole => ADP + Phosphate + 2 H+ + SAICAR in the cytosol. 1-(5-Phosphoribosyl)-5-amino-4-carboxyimidazole:L-aspartate ligase (EC 6.3.2.6), encoded by acAMD-2_CDS_617.
- SAICAR <=> Fumarate + AICAR in the cytosol. 1-(5'-Phosphoribosyl)-5-amino-4-(N-succinocarboxamide)-imidazole (EC 4.3.2.2), encoded by acAMD-2_CDS_618.
- Adenylosuccinate <=> AMP + Fumarate in the cytosol. N6-(1,2-Dicarboxyethyl)AMP AMP-lyase (EC 4.3.2.2), encoded by acAMD-2_CDS_618.
- ATP + IDP <=> ADP + ITP in the cytosol. ATP:nucleoside-diphosphate phosphatransferase (EC 2.7.4.6), encoded by acAMD-2_CDS_502.
- H2O + L-Glutamine + PRPP => PPi + L-Glutamate + 5-Phosphoribosylamine in the cytosol. 5-Phosphoribosylamine:pyrophosphate phosphoribosyltransferase (EC 2.4.2.14), encoded by acAMD-2_CDS_608.
- ATP + Glycine + 5-Phosphoribosylamine => ADP + Phosphate + H+ + GAR in the cytosol. 5-Phospho-D-ribosylamine:glycine ligase (ADP-forming) (EC 6.3.4.13), encoded by acAMD-2_CDS_620.
- H2O + NAD + IMP <=> NADH + H+ + XMP in the cytosol. IMP:NAD+ oxidoreductase (EC 1.1.1.205), encoded by acAMD-2_CDS_672.
- H2O + ATP + L-Glutamine + XMP => PPi + AMP + L-Glutamate + H+ + GMP in the cytosol. Xanthosine-5'-phosphate:L-glutamine amido-ligase (AMP-forming) (EC 6.3.5.2), encoded by acAMD-2_CDS_671.
- ATP + AMP <=> 2 ADP in the cytosol. ATP:AMP phosphotransferase (EC 2.7.4.3), encoded by acAMD-2_CDS_703.
- H+ + 5'-Phosphoribosyl-4-carboxy-5-aminoimidazole => CO2 + AIR in the cytosol. 1-(5-Phospho-D-ribosyl)-5-amino-4-imidazolecarboxylate carboxy-lyase (EC 4.1.1.21), encoded by acAMD-2_CDS_635 or acAMD-2_CDS_634.
- GTP + L-Aspartate + IMP => Phosphate + GDP + 2 H+ + Adenylosuccinate in the cytosol. IMP:L-aspartate ligase (GDP-forming) (EC 6.3.4.4), encoded by acAMD-2_CDS_621.
- ATP => PPi + cAMP in the cytosol. ATP pyrophosphate-lyase (cyclizing) (EC 4.6.1.1), encoded by acAMD-2_CDS_771.
- ATP + dGDP <=> ADP + dGTP in the cytosol. ATP:nucleoside-diphosphate phosphatransferase (EC 2.7.4.6), encoded by acAMD-2_CDS_502.
- ATP + GDP <=> ADP + GTP in the cytosol. ATP:nucleoside-diphosphate phosphatransferase (EC 2.7.4.6), encoded by acAMD-2_CDS_502.

Genes: acAMD-2_CDS_607, acAMD-2_CDS_659, acAMD-2_CDS_502, acAMD-2_CDS_703, acAMD-2_CDS_110, acAMD-2_CDS_618, acAMD-2_CDS_617, acAMD-2_CDS_615, acAMD-2_CDS_613, acAMD-2_CDS_614, acAMD-2_CDS_671, acAMD-2_CDS_608, acAMD-2_CDS_672, acAMD-2_CDS_635, acAMD-2_CDS_634, acAMD-2_CDS_621, acAMD-2_CDS_771, acAMD-2_CDS_660, acAMD-2_CDS_620